AGORA2 Bacillus cereus BMG1 7: Isoquinoline alkaloid biosynthesis
Organism: Bacillus cereus BMG1 7
3 reactions and 4 genes.

reaction | equation | compartment | EC | gene rule | PMID
S-Adenosyl-L-methionine:unsaturated-phospholipid methyltransferase | S-Adenosyl-L-methionine + Phospholipid olefinic fatty acid <=> S-Adenosyl-L-homocysteine + H+ + Phospholipid methylene fatty acid | cytosol | - | WP_001187674.1 or IES_RS18145 | -
S-Adenosyl-L-methionine: Avermectin B2a aglycone methyltransferase | Avermectin B2a aglycone + S-Adenosyl-L-methionine <=> S-Adenosyl-L-homocysteine + Avermectin A2a aglycone + H+ | cytosol | - | WP_000444386.1 or IES_RS19680 | -
S-adenosyl-L-homocysteine:Norgalanthamine N-methyltransferase | S-Adenosyl-L-methionine + Epinorgalanthamine <=> S-Adenosyl-L-homocysteine + Galanthamine + H+ | cytosol | - | WP_000444386.1 or IES_RS19680 | -

Genes: WP_001187674.1, IES_RS18145, WP_000444386.1, IES_RS19680